Generic genome-scale metabolic model of Homo sapiens (WalhoutLab/eFPA): Metabolism of other amino acids
Organism: Homo sapiens
22 reactions and 29 genes.

reaction | equation | compartment | EC | gene rule | PMID
HMR_7128 | ATP + H+ + selenate → adenylylselenate + PPi | cytosol | 2.7.7.4 | PAPSS1 or PAPSS2 | -
HMR_7129 | adenylylselenate + ATP → 3-phosphoadenylylselenate + ADP + H+ | cytosol | 2.7.1.25 | PAPSS1 or PAPSS2 | -
HMR_7130 | 3-phosphoadenylylselenate + NADPH → H+ + NADP+ + PAP + selenite | cytosol | - | - | -
HMR_7131 | 4 H+ + 3 NADPH + selenite ⇌ 3 H2O + 3 NADP+ + selenide | cytosol | 1.8.1.9 | TXNRD2 or TXNRD3 or TXNRD1 | -
HMR_7132 | ATP + H2O + selenide → AMP + Pi + selenophosphate | cytosol | 2.7.9.3 | SEPHS1 or SEPHS2 | -
HMR_7133 | alanine + H+ + pyridoxal-phosphate + selenide ⇌ pyridoxine-phosphate + selenocysteine | cytosol | 4.4.1.16 | SCLY | -
HMR_7134 | H2O + selenocystathionine ⇌ 2-oxobutyrate + H+ + NH3 + selenocysteine | cytosol | 4.4.1.1 | CTH | -
HMR_7137 | H2O + selenomethionine ⇌ 2-oxobutyrate + H+ + methaneselenol + NH3 | cytosol | 4.4.1.1 | CTH | -
HMR_7140 | H+ + SAH + se-methyl-L-selenocysteine ⇌ SAM + selenocysteine | cytosol | 2.1.1.9 | - | -
HMR_7135 | H2O + selenocystathionine → selenohomocysteine + serine | cytosol | 4.2.1.22 | CBS | -
HMR_7136 | H2O + se-adenosyl-L-selenohomocysteine ⇌ adenosine + selenohomocysteine | cytosol | 3.3.1.1 | AHCY or AHCYL2 or AHCYL1 | -
HMR_7138 | H+ + NADPH + O2 + selenomethionine → H2O + NADP+ + selenomethionine-se-oxide | cytosol | 1.14.13.8 | FMO3 or FMO1 or FMO4 or FMO2 or FMO5 | 17173378, 15037206
HMR_7139 | ATP + H2O + selenomethionine ⇌ Pi + PPi + se-adenosylselenomethionine | cytosol | 2.5.1.6 | MAT2B or MAT1A or MAT2A | -
HMR_7141 | H2O + se-methyl-L-selenocysteine → H+ + methaneselenol + NH3 + pyruvate | cytosol | 4.4.1.16 | SCLY | -
HMR_7620 | ATP + selenomethionine + tRNA(met) → AMP + PPi + selenomethionyl-tRNA(met) | cytosol | 6.1.1.10 | MARS1 or MARS2 | -
HMR_7647 | D-alanine + H2O + O2 → H+ + H2O2 + NH3 + pyruvate | peroxisome | 1.4.3.3 | DAO | -
HMR_8640 | DNA + se-adenosylselenomethionine → DNA-5-methylcytosine + H+ + se-adenosyl-L-selenohomocysteine | nucleus | 2.1.1.37 | (DNMT3B and DNMT1) or TRDMT1 or DNMT3A or DNMT3L | -
HMR_8689 | D-arginine + H2O + O2 → 5-guanidino-2-oxopentanoate + H+ + H2O2 + NH3 | peroxisome | 1.4.3.3 | DAO | -
HMR_8690 | D-ornithine + H2O + O2 → 5-amino-2-oxopentanoic acid + H+ + H2O2 + NH3 | peroxisome | 1.4.3.3 | DAO | -
RN0002N: Methionine Synthase | 5-methyl-THF + selenohomocysteine → H+ + THF + selenomethionine | nucleus | 2.1.1.13 | - | -
RN0002R: Methionine Synthase | 5-methyl-THF + selenohomocysteine → H+ + selenomethionine + THF | endoplasmic reticulum | 2.1.1.13 | - | -
RN0001R: Flavin-Containing Monooxygenase | H+ + NADPH + O2 + selenomethionine → H2O + NADP+ + selenomethionine-se-oxide | endoplasmic reticulum | 1.14.13.8 | FMO3 or FMO1 or FMO4 or FMO2 or FMO5 | -